CLIB215 (cdanielmachado/yeast_36_strains): Nucleotide Salvage Pathway
Organism: Saccharomyces cerevisiae S288C
94 reactions and 39 genes.
The model file names no subsystems; reactions are grouped by the subsystem or pathway that their identifiers have in BiGG, VMH, KEGG or MetaCyc, so a group may be only a fragment of its pathway.

1. Adenylate kinase, EC 2.7.4.3
   AMP + ATP <-> 2 ADP  (cytosol)
   Genes: ADK1 [YDR226W]

2. Adentylate kinase (GTP), EC 2.7.4.10, 2.7.4.4
   AMP + GTP <-> ADP + GDP  (cytosol)
   Genes: ADK1 [YDR226W]

3. Adentylate kinase (ITP)
   AMP + ITP <-> ADP + IDP  (cytosol)
   Genes: ADK1 [YDR226W]

4. Adentylate kinase  ITP   mitochondrial
   AMP + ITP -> ADP + IDP  (mitochondria)
   Genes: ADK2 [YER170W] Closed in the default model.

5. Adenylate cyclase, EC 4.6.1.1
   ATP -> CAMP + Diphosphate  (cytosol)
   Genes: CYR1 [YJL005W]

6. 3',5'-cyclic-nucleotide phosphodiesterase, EC 3.1.4.17, 3.1.4.53
   CAMP + H2O -> AMP + H+  (cytosol)
   Genes: PDE2 [YOR360C] or PDE1 [YGL248W]

7. AMP nucleosidase, EC 3.2.2.4
   AMP + H2O -> Adenine + Alpha-D-Ribose 5-phosphate  (cytosol)
   Genes: YBR284W or AMD1 [YML035C] or YJL070C

8. Adenine deaminase, EC 3.5.4.2
   Adenine + H2O + H+ -> Hypoxanthine + Ammonium  (cytosol)
   Genes: AAH1 [YNL141W]

9. Hypoxanthine phosphoribosyltransferase (Hypoxanthine), EC 2.4.2.8
   Hypoxanthine + 5-Phospho-alpha-D-ribose 1-diphosphate -> IMP + Diphosphate  (cytosol)
   Genes: HPT1 [YDR399W]

10. 5'-nucleotidase (IMP), EC 3.1.3.5, 3.1.3.99
   H2O + IMP -> Inosine + Phosphate  (cytosol)
   Genes: ISN1 [YOR155C]

11. Insosine kinase, EC 2.7.1.73
   ATP + Inosine -> ADP + H+ + IMP  (cytosol)

12. Purine-nucleoside phosphorylase (Inosine), EC 2.4.2.1, 2.4.2.15
   Inosine + Phosphate <-> Hypoxanthine + Alpha-D-Ribose 1-phosphate  (cytosol)
   Genes: PNP1 [YLR209C]

13. Purine-nucleoside phosphorylase (Deoxyinosine), EC 2.4.2.1, 2.4.2.4
   Deoxyinosine + Phosphate <-> 2-Deoxy-D-ribose 1-phosphate + Hypoxanthine  (cytosol)
   Genes: PNP1 [YLR209C]

14. Deoxyuridine phosphorylase, EC 2.4.2.1, 2.4.2.2, 2.4.2.3
   Deoxyuridine + Phosphate <-> 2-Deoxy-D-ribose 1-phosphate + Uracil  (cytosol)
   Genes: PNP1 [YLR209C]

15. Purine-nucleoside phosphorylase (Deoxyadenosine), EC 2.4.2.1
   Deoxyadenosine + Phosphate <-> 2-Deoxy-D-ribose 1-phosphate + Adenine  (cytosol)
   Genes: PNP1 [YLR209C]

16. Purine-nucleoside phosphorylase (Deoxyguanosine), EC 2.4.2.1, 2.4.2.4
   Deoxyguanosine + Phosphate <-> 2-Deoxy-D-ribose 1-phosphate + Guanine  (cytosol)
   Genes: PNP1 [YLR209C]

17. Thymidine phosphorylase, EC 2.4.2.2, 2.4.2.4
   Phosphate + Thymidine <-> 2-Deoxy-D-ribose 1-phosphate + Thymine  (cytosol)
   Genes: PNP1 [YLR209C]

18. Guanine deaminase, EC 3.5.4.3
   Guanine + H2O + H+ -> Ammonium + Xanthine  (cytosol)
   Genes: GUD1 [YDL238C]

19. Purine-nucleoside phosphorylase (Xanthosine), EC 2.4.2.-, 2.4.2.1
   Phosphate + Xanthosine <-> Alpha-D-Ribose 1-phosphate + Xanthine  (cytosol)
   Genes: PNP1 [YLR209C]

20. Purine-nucleoside phosphorylase (Adenosine), EC 2.4.2.1
   Adenosine + Phosphate <-> Adenine + Alpha-D-Ribose 1-phosphate  (cytosol)
   Genes: PNP1 [YLR209C]

21. Adenine phosphoribosyltransferase, EC 2.4.2.7, 2.4.2.8
   Adenine + 5-Phospho-alpha-D-ribose 1-diphosphate -> AMP + Diphosphate  (cytosol)
   Genes: APT1 [YML022W] or APT2 [YDR441C]

22. Purine-nucleoside phosphorylase (Guanosine), EC 2.4.2.1, 2.4.2.15
   Guanosine + Phosphate <-> Guanine + Alpha-D-Ribose 1-phosphate  (cytosol)
   Genes: PNP1 [YLR209C]

23. Guanine phosphoribosyltransferase, EC 2.4.2.22, 2.4.2.7, 2.4.2.8
   Guanine + 5-Phospho-alpha-D-ribose 1-diphosphate -> GMP + Diphosphate  (cytosol)
   Genes: HPT1 [YDR399W]

24. Guanylate kinase (GMP:ATP), EC 2.7.4.8
   ATP + GMP <-> ADP + GDP  (cytosol)
   Genes: GUK1 [YDR454C]

25. 5'-nucleotidase (GMP), EC 3.1.3.5
   GMP + H2O -> Guanosine + Phosphate  (cytosol)

26. Guanosine kinase, EC 2.7.1.73
   ATP + Guanosine -> ADP + GMP + H+  (cytosol)

27. Pyrimidine-nucleoside phosphorylase (uracil), EC 2.4.2.2, 2.4.2.3
   Phosphate + Uridine <-> Alpha-D-Ribose 1-phosphate + Uracil  (cytosol)

28. Uracil phosphoribosyltransferase, EC 2.4.2.9
   5-Phospho-alpha-D-ribose 1-diphosphate + Uracil -> Diphosphate + UMP  (cytosol)
   Genes: FUR1 [YHR128W]

29. 5'-nucleotidase (UMP), EC 3.1.3.5
   H2O + UMP -> Phosphate + Uridine  (cytosol)
   Genes: SDT1 [YGL224C]

30. Uridine kinase  ATPUridine, EC 2.7.1.213, 2.7.1.48
   ATP + Uridine -> ADP + H+ + UMP  (cytosol)
   Genes: URK1 [YNR012W]

31. UMP kinase, EC 2.7.4.14, 2.7.4.22, 2.7.4.4
   ATP + UMP <-> ADP + UDP  (cytosol)
   Genes: URA6 [YKL024C]

32. Uridine kinase (GTP:Uridine), EC 2.7.1.48
   GTP + Uridine -> GDP + H+ + UMP  (cytosol)
   Genes: URK1 [YNR012W]

33. Xanthine phosphoribosyltransferase, EC 2.4.2.22, 2.4.2.8
   5-Phospho-alpha-D-ribose 1-diphosphate + Xanthine -> Diphosphate + Xanthosine 5'-phosphate  (cytosol)
   Genes: XPT1 [YJR133W]

34. 5'-nucleotidase (XMP), EC 3.1.3.5
   H2O + Xanthosine 5'-phosphate -> Phosphate + Xanthosine  (cytosol)

35. Ap4A hydrolase, EC 3.6.1.41
   P1,P4-Bis(5'-adenosyl) tetraphosphate + H2O <-> 2 ADP + 2 H+  (cytosol)
   Genes: HNT2 [YDR305C]

36. ATP diphosphohydrolase, EC 3.6.1.5
   ATP + 2 H2O -> AMP + 2 H+ + 2 Phosphate  (cytosol)
   Genes: YND1 [YER005W]

37. CMP nucleosidase, EC 3.2.2.10
   CMP + H2O -> Cytosine + Alpha-D-Ribose 5-phosphate  (cytosol)

38. Cytosine deaminase, EC 3.5.4.1
   Cytosine + H2O + H+ -> Ammonium + Uracil  (cytosol)
   Genes: FCY1 [YPR062W]

39. Cytidylate kinase (CMP), EC 2.7.4.14, 2.7.4.25
   ATP + CMP <-> ADP + CDP  (cytosol)

40. Nucleoside-diphosphate kinase (ATP:CDP), EC 2.7.4.6
   ATP + CDP <-> ADP + CTP  (cytosol)
   Genes: YNK1 [YKL067W]

41. Ribonucleoside triphosphate reductase  CTP, EC 1.17.4.2
   CTP + Reduced thioredoxin -> DCTP + H2O + Oxidized thioredoxin  (cytosol)
   Genes: TRX2 [YGR209C] or TRX1 [YLR043C]

42. DCTP deaminase, EC 3.5.4.13
   DCTP + H2O + H+ -> DUTP + Ammonium  (cytosol)
   Genes: DCD1 [YHR144C]

43. DUTP diphosphatase, EC 3.6.1.-, 3.6.1.23, 3.6.1.9
   DUTP + H2O -> DUMP + H+ + Diphosphate  (cytosol)
   Genes: DUT1 [YBR252W]

44. 5'-nucleotidase (dUMP), EC 3.1.3.5, 3.1.3.89
   DUMP + H2O -> Deoxyuridine + Phosphate  (cytosol)

45. Deoxyuridine kinase (ATP:Deoxyuridine), EC 2.7.1.145, 2.7.1.21
   ATP + Deoxyuridine -> ADP + DUMP + H+  (cytosol)

46. Thymidylate synthase, EC 2.1.1.45
   DUMP + 5,10-Methylenetetrahydrofolate -> 7,8-Dihydrofolate + DTMP  (cytosol)
   Genes: CDC21 [YOR074C]

47. DTMP kinase, EC 2.7.4.12, 2.7.4.13, 2.7.4.9
   ATP + DTMP <-> ADP + DTDP  (cytosol)
   Genes: CDC8 [YJR057W]

48. Nucleoside-diphosphate kinase (ATP:dTDP), EC 2.7.4.6
   ATP + DTDP <-> ADP + DTTP  (cytosol)
   Genes: YNK1 [YKL067W]

49. 5'-nucleotidase (dTMP), EC 3.1.3.35, 3.1.3.5, 3.1.3.89
   DTMP + H2O -> Phosphate + Thymidine  (cytosol)

50. Thymidine kinase (ATP:thymidine), EC 2.7.1.145, 2.7.1.21
   ATP + Thymidine -> ADP + DTMP + H+  (cytosol)

51. Uridylate kinase (dUMP), EC 2.7.4.13, 2.7.4.4, 2.7.4.9
   ATP + DUMP <-> ADP + DUDP  (cytosol)
   Genes: URA6 [YKL024C]

52. Nucleoside-diphosphate kinase (ATP:dUDP), EC 2.7.4.6
   ATP + DUDP <-> ADP + DUTP  (cytosol)
   Genes: YNK1 [YKL067W]

53. Nucleoside-diphosphate kinase (ATP:dCDP), EC 2.7.4.6
   ATP + DCDP <-> ADP + DCTP  (cytosol)
   Genes: YNK1 [YKL067W]

54. Ribonucleoside-diphosphate reductase (CDP), EC 1.17.4.1
   CDP + Reduced thioredoxin -> DCDP + H2O + Oxidized thioredoxin  (cytosol)
   Genes: (RNR2 [YJL026W] and RNR1 [YER070W] and TRX1 [YLR043C]) or (RNR2 [YJL026W] and RNR1 [YER070W] and TRX2 [YGR209C])

55. Cytidylate kinase (dCMP), EC 2.7.4.13, 2.7.4.14, 2.7.4.25
   ATP + DCMP <-> ADP + DCDP  (cytosol)

56. Deoxyadenylate kinase, EC 2.7.4.11, 2.7.4.13, 2.7.4.3
   ATP + DAMP <-> ADP + DADP  (cytosol)

57. Nucleoside-diphosphate kinase (ATP:dADP), EC 2.7.4.6
   ATP + DADP <-> ADP + DATP  (cytosol)
   Genes: YNK1 [YKL067W]

58. GTP diphosphohydrolase, EC 3.6.1.5
   GTP + 2 H2O -> GMP + 2 H+ + 2 Phosphate  (cytosol)
   Genes: YND1 [YER005W]

59. Nucleoside diphosphatase  ADP, EC 3.1.3, 3.1.3.2, 3.6.1.15
   ADP + H2O -> AMP + H+ + Phosphate  (cytosol)
   Genes: YND1 [YER005W]

60. Nucleoside diphosphatase  GDP, EC 3.6.1.42, 3.6.1.5, 3.6.1.6
   GDP + H2O -> GMP + H+ + Phosphate  (cytosol)
   Genes: YND1 [YER005W]

61. Nucleoside diphosphatase  GDP   Golgi, EC 3.6.1.42, 3.6.1.5, 3.6.1.6
   GDP + H2O -> GMP + H+ + Phosphate  (golgi apparatus)
   Genes: GDA1 [YEL042W]

62. Nucleoside diphosphatase  UDP, EC 3.1.3.2, 3.6.1.5, 3.6.1.6
   H2O + UDP -> H+ + Phosphate + UMP  (cytosol)
   Genes: YND1 [YER005W]

63. Nucleoside-diphosphate kinase (ATP:GDP), EC 2.7.4.6
   ATP + GDP <-> ADP + GTP  (cytosol)
   Genes: YNK1 [YKL067W]

64. Nucleoside-diphosphate kinase (ATP:UDP), EC 2.7.4.6
   ATP + UDP <-> ADP + UTP  (cytosol)
   Genes: YNK1 [YKL067W]

65. Ribonucleoside triphosphate reductase  UTP, EC 1.17.4.2
   Reduced thioredoxin + UTP -> DUTP + H2O + Oxidized thioredoxin  (cytosol)
   Genes: TRX1 [YLR043C] or TRX2 [YGR209C]

66. UTP diphosphohydrolase, EC 3.6.1.5
   2 H2O + UTP -> 2 H+ + 2 Phosphate + UMP  (cytosol)
   Genes: YND1 [YER005W]

67. Nicotinate-nucleotide adenylyltransferase, EC 2.7.7.1, 2.7.7.18
   ATP + H+ + Nicotinate D-ribonucleotide -> Deamino-NAD+ + Diphosphate  (cytosol)
   Genes: NMA1 [YLR328W]

68. 5'-nucleotidase (dCMP), EC 3.1.3.5, 3.1.3.89
   DCMP + H2O -> Deoxycytidine + Phosphate  (cytosol)

69. Deoxycytidine deaminase, EC 3.5.4.5
   Deoxycytidine + H2O + H+ -> Deoxyuridine + Ammonium  (cytosol)
   Genes: CDD1 [YLR245C]

70. 5'-nucleotidase (CMP), EC 3.1.3.5, 3.1.3.91
   CMP + H2O -> Cytidine + Phosphate  (cytosol)
   Genes: SDT1 [YGL224C]

71. Cytidine deaminase, EC 3.5.4.5
   Cytidine + H2O + H+ -> Ammonium + Uridine  (cytosol)
   Genes: CDD1 [YLR245C]

72. Cytidine kinase (GTP), EC 2.7.1.213, 2.7.1.48
   Cytidine + GTP -> CMP + GDP + H+  (cytosol)
   Genes: URK1 [YNR012W]

73. 5'-nucleotidase (dAMP), EC 3.1.3.5, 3.1.3.89
   DAMP + H2O -> Deoxyadenosine + Phosphate  (cytosol)

74. Deoxyadenosine deaminase, EC 3.5.4.4
   Deoxyadenosine + H2O + H+ -> Deoxyinosine + Ammonium  (cytosol)
   Genes: AAH1 [YNL141W]

75. 5'-nucleotidase (AMP), EC 3.1.3.5
   AMP + H2O -> Adenosine + Phosphate  (cytosol)

76. Adenosine deaminase, EC 3.5.4.4
   Adenosine + H2O + H+ -> Inosine + Ammonium  (cytosol)
   Genes: AAH1 [YNL141W]

77. Adenosine kinase, EC 2.7.1.20, 2.7.1.74
   Adenosine + ATP -> ADP + AMP + H+  (cytosol)
   Genes: ADO1 [YJR105W]

78. Nucleoside-triphosphatase (GTP), EC 3.6.1.15, 3.6.1.5, 3.6.5.1
   GTP + H2O -> GDP + H+ + Phosphate  (cytosol)

79. 3',5'-cyclic-nucleotide phosphodiesterase, EC 3.1.4.17, 3.1.4.35
   3',5'-Cyclic GMP + H2O -> GMP + H+  (cytosol)
   Genes: PDE2 [YOR360C]

80. Ribonucleoside-diphosphate reductase (ADP), EC 1.17.4.1
   ADP + Reduced thioredoxin -> DADP + H2O + Oxidized thioredoxin  (cytosol)
   Genes: (RNR2 [YJL026W] and RNR1 [YER070W] and TRX1 [YLR043C]) or (RNR2 [YJL026W] and RNR3 [YIL066C] and TRX1 [YLR043C]) or (RNR2 [YJL026W] and RNR3 [YIL066C] and TRX2 [YGR209C]) or (RNR2 [YJL026W] and RNR1 [YER070W] and TRX2 [YGR209C])

81. Ribonucleoside diphosphate reductase  nuclear, EC 1.17.4.1
   ADP + Reduced thioredoxin -> DADP + H2O + Oxidized thioredoxin  (nucleus)
   Genes: (RNR4 [YGR180C] and RNR1 [YER070W] and TRX1 [YLR043C]) or (RNR3 [YIL066C] and RNR4 [YGR180C] and TRX1 [YLR043C]) or (RNR3 [YIL066C] and RNR4 [YGR180C] and TRX2 [YGR209C]) or (RNR4 [YGR180C] and RNR1 [YER070W] and TRX2 [YGR209C])

82. Ribonucleoside-diphosphate reductase (GDP), EC 1.17.4.1
   GDP + Reduced thioredoxin -> DGDP + H2O + Oxidized thioredoxin  (cytosol)
   Genes: (RNR2 [YJL026W] and RNR1 [YER070W] and TRX1 [YLR043C]) or (RNR2 [YJL026W] and RNR1 [YER070W] and TRX2 [YGR209C])

83. Deoxyguanylate kinase (dGMP:ATP), EC 2.7.4.12, 2.7.4.13, 2.7.4.8
   ATP + DGMP <-> ADP + DGDP  (cytosol)
   Genes: GUK1 [YDR454C]

84. Nucleoside diphosphatase  dGDP, EC 3.1.3.5, 3.6.1.6
   DGDP + H2O -> DGMP + H+ + Phosphate  (cytosol)

85. 5'-nucleotidase (dGMP), EC 3.1.3.5, 3.1.3.89
   DGMP + H2O -> Deoxyguanosine + Phosphate  (cytosol)

86. Nucleoside-diphosphate kinase (ATP:dGDP), EC 2.7.4.6
   ATP + DGDP <-> ADP + DGTP  (cytosol)
   Genes: YNK1 [YKL067W]

87. Nucleoside triphosphatase  dGTP, EC 3.6.1, 3.6.1.15
   DGTP + H2O -> DGDP + H+ + Phosphate  (cytosol)

88. Ribonucleoside diphosphate reductase  GDP   nuclear, EC 1.17.4.1
   GDP + Reduced thioredoxin -> DGDP + H2O + Oxidized thioredoxin  (nucleus)
   Genes: (RNR4 [YGR180C] and RNR1 [YER070W] and TRX1 [YLR043C]) or (RNR4 [YGR180C] and RNR1 [YER070W] and TRX2 [YGR209C])

89. Ribonucleoside diphosphate reductase  CDP   nuclear, EC 1.17.4.1
   CDP + Reduced thioredoxin -> DCDP + H2O + Oxidized thioredoxin  (nucleus)
   Genes: (RNR4 [YGR180C] and RNR1 [YER070W] and TRX1 [YLR043C]) or (RNR4 [YGR180C] and RNR1 [YER070W] and TRX2 [YGR209C])

90. Ribonucleoside-diphosphate reductase (UDP), EC 1.17.4.1
   Reduced thioredoxin + UDP -> DUDP + H2O + Oxidized thioredoxin  (cytosol)
   Genes: (RNR2 [YJL026W] and RNR1 [YER070W] and TRX1 [YLR043C]) or (RNR2 [YJL026W] and RNR1 [YER070W] and TRX2 [YGR209C])

91. Ribonucleoside diphosphate reductase  UDP   nuclear, EC 1.17.4.1
   Reduced thioredoxin + UDP -> DUDP + H2O + Oxidized thioredoxin  (nucleus)
   Genes: (RNR4 [YGR180C] and RNR1 [YER070W] and TRX1 [YLR043C]) or (RNR4 [YGR180C] and RNR1 [YER070W] and TRX2 [YGR209C])

92. Uridylate kinase  dUMP   nuclear, EC 2.7.4.13, 2.7.4.4, 2.7.4.9
   ATP + DUMP <-> ADP + DUDP  (nucleus)
   Genes: URA6 [YKL024C]

93. Ribonucleoside triphosphate reductase  ATP, EC 1.17.4.2
   ATP + Reduced thioredoxin -> DATP + H2O + Oxidized thioredoxin  (cytosol)
   Genes: TRX1 [YLR043C] or TRX2 [YGR209C]

94. Ribonucleoside triphosphate reductase  GTP, EC 1.17.4.2
   GTP + Reduced thioredoxin -> DGTP + H2O + Oxidized thioredoxin  (cytosol)
   Genes: TRX1 [YLR043C] or TRX2 [YGR209C]